Biosynthesis of cofactors - Streptomyces collinus (part 1 of 2)
KEGG pathway sci01240
Organism: Streptomyces collinus (Prokaryotes > Bacteria > Actinomycetota > Streptomyces)
The steps and any description are KEGG's general ones. This genome's genes are matched to them by orthology.
Only part of this genome's gene assignments is listed here.
Class: Pathway map

## Cobalamin biosynthesis, cobyrinate a,c-diamide => cobalamin (module M00122, complete in this genome)
1. Cob(II)yrinate a,c diamide => Adenosyl cobyrinate a,c diamide. 2 ATP + 2 Cob(II)yrinate a,c diamide + [Reduced NADPH---hemoprotein reductase] <=> 2 Triphosphate + 2 Adenosyl cobyrinate a,c diamide + [Oxidized NADPH---hemoprotein reductase] (R12184, EC 2.5.1.17). Catalysed by cob(I)alamin adenosyltransferase: B446_25235; cob(I)alamin adenosyltransferase: B446_09620.
2. Adenosyl cobyrinate a,c diamide => Adenosyl cobyrinate hexaamide. Adenosyl cobyrinate a,c diamide + 4 L-Glutamine + 4 ATP + 4 H2O <=> Adenosyl cobyrinate hexaamide + 4 L-Glutamate + 4 Orthophosphate + 4 ADP (R05225, EC 6.3.5.10). Catalysed by adenosylcobyric acid synthase: B446_09605.
3. Adenosyl cobyrinate hexaamide => Adenosyl cobinamide. ATP + Adenosyl cobyrinate hexaamide + (R)-1-Aminopropan-2-ol <=> ADP + Orthophosphate + Adenosyl cobinamide (R07302, EC 6.3.1.10). Catalysed by adenosylcobinamide-phosphate synthase: B446_09600.
4. Adenosyl cobinamide => Adenosyl cobinamide phosphate. Adenosyl cobinamide + ATP <=> Adenosyl cobinamide phosphate + ADP (R05221, EC 2.7.1.156). Catalysed by adenosylcobinamide kinase / adenosylcobinamide-phosphate guanylyltransferase: B446_11365. Alternatively: Adenosyl cobinamide + GTP <=> Adenosyl cobinamide phosphate + GDP (R06558, EC 2.7.1.156). Catalysed by adenosylcobinamide kinase / adenosylcobinamide-phosphate guanylyltransferase: B446_11365.
- Alternative to steps 3-4: Adenosyl cobyrinate hexaamide => Adenosyl cobinamide phosphate. Adenosyl cobyrinate hexaamide + D-1-Aminopropan-2-ol O-phosphate + ATP <=> Adenosyl cobinamide phosphate + ADP + Orthophosphate (R06529, EC 6.3.1.10). Catalysed by adenosylcobinamide-phosphate synthase: B446_09600.
5. Adenosyl cobinamide phosphate => Adenosine-GDP-cobinamide. Adenosyl cobinamide phosphate + GTP <=> Adenosine-GDP-cobinamide + Diphosphate (R05222, EC 2.7.7.62). Catalysed by adenosylcobinamide kinase / adenosylcobinamide-phosphate guanylyltransferase: B446_11365.
6. New starting compound: Dimethylbenzimidazole => N1-(5-Phospho-alpha-D-ribosyl)-5,6-dimethylbenzimidazole. Nicotinate D-ribonucleotide + Dimethylbenzimidazole <=> Nicotinate + N1-(5-Phospho-alpha-D-ribosyl)-5,6-dimethylbenzimidazole + H+ (R04148, EC 2.4.2.21). Catalysed by nicotinate-nucleotide--dimethylbenzimidazole phosphoribosyltransferase: B446_08000, cobT (B446_11375).
7. N1-(5-Phospho-alpha-D-ribosyl)-5,6-dimethylbenzimidazole => alpha-Ribazole. N1-(5-Phospho-alpha-D-ribosyl)-5,6-dimethylbenzimidazole + H2O <=> alpha-Ribazole + Orthophosphate (R04594, EC 3.1.3.73). Catalysed by ribonuclease H / adenosylcobalamin/alpha-ribazole phosphatase: B446_12040.
8. Adenosine-GDP-cobinamide + alpha-Ribazole => Cobamide coenzyme. Cobamide coenzyme + GMP <=> Adenosine-GDP-cobinamide + alpha-Ribazole (R05223, EC 2.7.8.26). Catalysed by adenosylcobinamide-GDP ribazoletransferase: B446_11395.

## Heme biosynthesis, bacteria, glutamyl-tRNA => coproporphyrin III => heme (module M00926, complete in this genome)
1. L-Glutamyl-tRNA(Glu) => (S)-4-Amino-5-oxopentanoate. L-Glutamyl-tRNA(Glu) + NADPH + H+ <=> (S)-4-Amino-5-oxopentanoate + tRNA(Glu) + NADP+ (R04109, EC 1.2.1.70). Catalysed by glutamyl-tRNA reductase: hemA (B446_21040).
2. (S)-4-Amino-5-oxopentanoate => 5-Aminolevulinate. 5-Aminolevulinate <=> (S)-4-Amino-5-oxopentanoate (R02272, EC 5.4.3.8). Catalysed by glutamate-1-semialdehyde 2,1-aminomutase: B446_03930, B446_21275.
3. 5-Aminolevulinate => Porphobilinogen. 2 5-Aminolevulinate <=> Porphobilinogen + 2 H2O (R00036, EC 4.2.1.24). Catalysed by porphobilinogen synthase: B446_21060.
4. Porphobilinogen => Hydroxymethylbilane. 4 Porphobilinogen + H2O <=> Hydroxymethylbilane + 4 Ammonia (R00084, EC 2.5.1.61). Catalysed by hydroxymethylbilane synthase: B446_04085, hemC (B446_21045).
5. Hydroxymethylbilane => Uroporphyrinogen III. Hydroxymethylbilane <=> Uroporphyrinogen III + H2O (R03165, EC 4.2.1.75). Catalysed by uroporphyrinogen-III synthase: B446_15420; uroporphyrinogen III methyltransferase / synthase: B446_21050.
6. Uroporphyrinogen III => Coproporphyrinogen III. Uroporphyrinogen III <=> Coproporphyrinogen III + 4 CO2 (R03197, EC 4.1.1.37). Catalysed by uroporphyrinogen decarboxylase: hemE (B446_28280).
7. Coproporphyrinogen III => Coproporphyrin III. Coproporphyrinogen III + 3 Oxygen <=> Coproporphyrin III + 3 Hydrogen peroxide (R04178, EC 1.3.3.15). Catalysed by protoporphyrinogen/coproporphyrinogen III oxidase: B446_28300.
8. Coproporphyrin III => Fe-coproporphyrin III. Fe-coproporphyrin III + 2 H+ <=> Coproporphyrin III + Fe2+ (R11329, EC 4.99.1.9). Catalysed by protoporphyrin/coproporphyrin ferrochelatase: hemH (B446_27415).
9. Fe-coproporphyrin III => Heme. Fe-coproporphyrin III + 2 Hydrogen peroxide <=> Heme + 2 CO2 + 4 H2O (R11522, EC 1.3.98.5). Catalysed by hydrogen peroxide-dependent heme synthase: B446_28305.

## Siroheme biosynthesis, glutamyl-tRNA => siroheme (module M00846, complete in this genome)
1. L-Glutamyl-tRNA(Glu) => (S)-4-Amino-5-oxopentanoate. Reaction R04109 (hemA), as in step 1 of module M00926.
2. (S)-4-Amino-5-oxopentanoate => 5-Aminolevulinate. Reaction R02272 (B446_03930, B446_21275), as in step 2 of module M00926.
3. 5-Aminolevulinate => Porphobilinogen. Reaction R00036 (B446_21060), as in step 3 of module M00926.
4. Porphobilinogen => Hydroxymethylbilane. Reaction R00084 (B446_04085, hemC), as in step 4 of module M00926.
5. Hydroxymethylbilane => Uroporphyrinogen III. Reaction R03165 (B446_15420, B446_21050), as in step 5 of module M00926.
6. Uroporphyrinogen III => Precorrin 2. 2 S-Adenosyl-L-methionine + Uroporphyrinogen III <=> 2 S-Adenosyl-L-homocysteine + Precorrin 2 (R03194, EC 2.1.1.107). Catalysed by uroporphyrin-III C-methyltransferase / precorrin-2 dehydrogenase / sirohydrochlorin ferrochelatase: B446_07995; uroporphyrinogen III methyltransferase / synthase: B446_21050.
7. Precorrin 2 => Sirohydrochlorin. Precorrin 2 + NAD+ <=> Sirohydrochlorin + NADH + H+ (R03947, EC 1.3.1.76). Catalysed by uroporphyrin-III C-methyltransferase / precorrin-2 dehydrogenase / sirohydrochlorin ferrochelatase: B446_07995.
8. Sirohydrochlorin => Siroheme. Siroheme + 2 H+ <=> Fe2+ + Sirohydrochlorin (R02864, EC 4.99.1.4). Catalysed by uroporphyrin-III C-methyltransferase / precorrin-2 dehydrogenase / sirohydrochlorin ferrochelatase: B446_07995.

## Menaquinone biosynthesis, futalosine pathway (module M00930, complete in this genome)
1. Chorismate => 3-[(1-Carboxyvinyl)oxy]benzoate. Chorismate <=> 3-[(1-Carboxyvinyl)oxy]benzoate + H2O (R10666, EC 4.2.1.151). Catalysed by chorismate dehydratase: B446_21435.
2. 3-[(1-Carboxyvinyl)oxy]benzoate => 6-Amino-6-deoxyfutalosine. S-Adenosyl-L-methionine + 3-[(1-Carboxyvinyl)oxy]benzoate + H2O <=> 6-Amino-6-deoxyfutalosine + L-Methionine + HCO3- (R10667, EC 2.5.1.120). Catalysed by aminodeoxyfutalosine synthase: B446_21370.
3. 6-Amino-6-deoxyfutalosine => Futalosine. 6-Amino-6-deoxyfutalosine + H2O <=> Futalosine + Ammonia (R10695, EC 3.5.4.40). Catalysed by aminodeoxyfutalosine deaminase: B446_26550.
4. Futalosine => Dehypoxanthine futalosine. Futalosine + H2O <=> Dehypoxanthine futalosine + Hypoxanthine (R08587, EC 3.2.2.26). Catalysed by futalosine hydrolase: B446_17345.
5. Dehypoxanthine futalosine => Cyclic dehypoxanthine futalosine. Dehypoxanthine futalosine + S-Adenosyl-L-methionine <=> Cyclic dehypoxanthine futalosine + 5'-Deoxyadenosine + L-Methionine (R08588, EC 1.21.98.1). Catalysed by cyclic dehypoxanthinyl futalosine synthase: B446_21450.
6. Cyclic dehypoxanthine futalosine => 1,4-Dihydroxy-6-naphthoate. Cyclic dehypoxanthine futalosine <=> 1,4-Dihydroxy-6-naphthoate + Glycerone (R08589, EC 4.1.99.29). Catalysed by 5,8-dihydroxy-2-naphthoate synthase: B446_17350.

## Pyrimidine ribonucleotide biosynthesis, UMP => UDP/UTP,CDP/CTP (module M00052, complete in this genome)
1. UMP <=> UDP. ATP + UMP <=> ADP + UDP (R00158, EC 2.7.4.22). Catalysed by uridylate kinase: pyrH (B446_26395).
2. UDP <=> UTP. ATP + UDP <=> ADP + UTP (R00156, EC 2.7.4.6). Catalysed by nucleoside-diphosphate kinase: ndk (B446_13840).
3. UTP => CTP. ATP + UTP + Ammonia <=> ADP + Orthophosphate + CTP (R00571, EC 6.3.4.2). Catalysed by CTP synthase: pyrG (B446_09190). Alternatively: ATP + UTP + L-Glutamine + H2O <=> ADP + Orthophosphate + CTP + L-Glutamate (R00573, EC 6.3.4.2). Catalysed by CTP synthase: pyrG.
4. CTP <=> CDP. ATP + CDP <=> ADP + CTP (R00570, EC 2.7.4.6). Catalysed by nucleoside-diphosphate kinase: ndk.

## NAD biosynthesis, aspartate => quinolinate => NAD (module M00115, complete in this genome)
1. L-Aspartate => Iminoaspartate. L-Aspartate + Oxygen <=> Iminoaspartate + Hydrogen peroxide (R00481, EC 1.4.3.16). Catalysed by L-aspartate oxidase: B446_20795.
2. Iminoaspartate => Quinolinate. Quinolinate + 2 H2O + Orthophosphate <=> Iminoaspartate + Glycerone phosphate (R04292, EC 2.5.1.72). Catalysed by quinolinate synthase: B446_11315.
3. Quinolinate => Nicotinate D-ribonucleotide. Nicotinate D-ribonucleotide + Diphosphate + CO2 <=> Quinolinate + 5-Phospho-alpha-D-ribose 1-diphosphate (R03348, EC 2.4.2.19). Catalysed by nicotinate-nucleotide pyrophosphorylase (carboxylating): B446_20800.
4. Nicotinate D-ribonucleotide => Deamino-NAD+. ATP + Nicotinate D-ribonucleotide <=> Diphosphate + Deamino-NAD+ (R03005, EC 2.7.7.18). Catalysed by nicotinate-nucleotide adenylyltransferase: nadD (B446_13580).
5. Deamino-NAD+ => NAD+. ATP + Deamino-NAD+ + L-Glutamine + H2O <=> AMP + Diphosphate + NAD+ + L-Glutamate (R00257, EC 6.3.5.1). Catalysed by NAD+ synthase (glutamine-hydrolysing): B446_11810.

## Pantothenate biosynthesis, valine/L-aspartate => pantothenate (module M00119, complete in this genome)
1. L-Valine <=> 3-Methyl-2-oxobutanoic acid. L-Valine + 2-Oxoglutarate <=> 3-Methyl-2-oxobutanoic acid + L-Glutamate (R01214, EC 2.6.1.42). Catalysed by branched-chain amino acid aminotransferase: B446_07960, B446_25915.
2. 3-Methyl-2-oxobutanoic acid => 2-Dehydropantoate. 5,10-Methylenetetrahydrofolate + 3-Methyl-2-oxobutanoic acid + H2O <=> Tetrahydrofolate + 2-Dehydropantoate (R01226, EC 2.1.2.11). Catalysed by 3-methyl-2-oxobutanoate hydroxymethyltransferase: panB (B446_11855).
3. 2-Dehydropantoate => (R)-Pantoate. (R)-Pantoate + NADP+ <=> 2-Dehydropantoate + NADPH + H+ (R02472, EC 1.1.1.169). Catalysed by 2-dehydropantoate 2-reductase: B446_12325.
4. New starting compound: L-Aspartate => beta-Alanine. L-Aspartate <=> beta-Alanine + CO2 (R00489, EC 4.1.1.11). Catalysed by aspartate 1-decarboxylase: kirD (B446_01645), B446_31725, kirD (B446_33645).
5. (R)-Pantoate + beta-Alanine => Pantothenate. ATP + (R)-Pantoate + beta-Alanine <=> AMP + Diphosphate + Pantothenate (R02473, EC 6.3.2.1). Catalysed by pantoate--beta-alanine ligase: panC (B446_20790).

## Coenzyme A biosynthesis, pantothenate => CoA (module M00120, complete in this genome)
1. Pantothenate => D-4'-Phosphopantothenate. ATP + Pantothenate <=> ADP + D-4'-Phosphopantothenate (R03018, EC 2.7.1.33). Catalysed by type I pantothenate kinase: B446_22225; type III pantothenate kinase: B446_20805.
2. D-4'-Phosphopantothenate => (R)-4'-Phosphopantothenoyl-L-cysteine. CTP + D-4'-Phosphopantothenate + L-Cysteine <=> CMP + Diphosphate + (R)-4'-Phosphopantothenoyl-L-cysteine (R04231, EC 6.3.2.5). Catalysed by phosphopantothenoylcysteine decarboxylase / phosphopantothenate---cysteine ligase: B446_07630.
3. (R)-4'-Phosphopantothenoyl-L-cysteine => Pantetheine 4'-phosphate. (R)-4'-Phosphopantothenoyl-L-cysteine <=> Pantetheine 4'-phosphate + CO2 (R03269, EC 4.1.1.36). Catalysed by phosphopantothenoylcysteine decarboxylase / phosphopantothenate---cysteine ligase: B446_07630.
4. Pantetheine 4'-phosphate => Dephospho-CoA. ATP + Pantetheine 4'-phosphate <=> Diphosphate + Dephospho-CoA (R03035, EC 2.7.7.3). Catalysed by pantetheine-phosphate adenylyltransferase: coaD (B446_26165).
5. Dephospho-CoA => CoA. ATP + Dephospho-CoA <=> ADP + CoA (R00130, EC 2.7.1.24). Catalysed by dephospho-CoA kinase: coaE (B446_10385).

## Biotin biosynthesis, pimeloyl-ACP/CoA => biotin (module M00123, complete in this genome)
1. Pimeloyl-[acyl-carrier protein] => 8-Amino-7-oxononanoate. Pimeloyl-[acyl-carrier protein] + L-Alanine <=> 8-Amino-7-oxononanoate + Acyl-carrier protein + CO2 (R10124, EC 2.3.1.47). Catalysed by 8-amino-7-oxononanoate synthase: B446_06505.
2. New starting compound: Pimeloyl-CoA => 8-Amino-7-oxononanoate. Pimeloyl-CoA + L-Alanine <=> 8-Amino-7-oxononanoate + CoA + CO2 (R03210, EC 2.3.1.47). Catalysed by 8-amino-7-oxononanoate synthase: B446_06505.
3. 8-Amino-7-oxononanoate => 7,8-Diaminononanoate. S-Adenosyl-L-methionine + 8-Amino-7-oxononanoate <=> S-Adenosyl-4-methylthio-2-oxobutanoate + 7,8-Diaminononanoate (R03231, EC 2.6.1.62). Catalysed by adenosylmethionine---8-amino-7-oxononanoate aminotransferase: B446_06515.
4. 7,8-Diaminononanoate => Dethiobiotin. ATP + 7,8-Diaminononanoate + CO2 <=> ADP + Orthophosphate + Dethiobiotin (R03182, EC 6.3.3.3). Catalysed by dethiobiotin synthetase: bioD (B446_06520).
5. Dethiobiotin => Biotin. Dethiobiotin + Sulfur donor + 2 S-Adenosyl-L-methionine + 2 e- + 2 H+ <=> Biotin + 2 L-Methionine + 2 5'-Deoxyadenosine (R01078, EC 2.8.1.6). Catalysed by biotin synthase: B446_06510.

## Adenine ribonucleotide biosynthesis, IMP => ADP,ATP (module M00049, complete in this genome)
1. IMP => N6-(1,2-Dicarboxyethyl)-AMP. GTP + IMP + L-Aspartate <=> GDP + Orthophosphate + N6-(1,2-Dicarboxyethyl)-AMP (R01135, EC 6.3.4.4). Catalysed by adenylosuccinate synthase: B446_20110.
2. N6-(1,2-Dicarboxyethyl)-AMP => AMP. N6-(1,2-Dicarboxyethyl)-AMP <=> Fumarate + AMP (R01083, EC 4.3.2.2). Catalysed by adenylosuccinate lyase: B446_06570.
3. AMP => ADP. ATP + AMP <=> 2 ADP (R00127, EC 2.7.4.3). Catalysed by adenylate kinase: adk (B446_22160).
4. ADP => ATP. ATP + NDP <=> ADP + Nucleoside triphosphate (R00331, EC 2.7.4.6). Catalysed by nucleoside-diphosphate kinase: ndk.

## Lipoic acid biosynthesis, plants and bacteria, octanoyl-ACP => dihydrolipoyl-E2/H (module M00881, complete in this genome)
1. Octanoyl-[acp] => [Lipoyl-carrier protein E2]-N6-octanoyl-L-lysine. Octanoyl-[acp] + Lipoyl-carrier protein E2 <=> [Lipoyl-carrier protein E2]-N6-octanoyl-L-lysine + Acyl-carrier protein (R12427, EC 2.3.1.181). Catalysed by lipoyl(octanoyl) transferase: B446_11490.
2. [Lipoyl-carrier protein E2]-N6-octanoyl-L-lysine => Enzyme N6-(dihydrolipoyl)lysine. [Lipoyl-carrier protein E2]-N6-octanoyl-L-lysine + [Fe-S] cluster scaffold protein carrying a [4Fe-4S]2+ cluster + 2 S-Adenosyl-L-methionine + 2 Reduced [2Fe-2S] ferredoxin + 8 H+ <=> Enzyme N6-(dihydrolipoyl)lysine + [Fe-S] cluster scaffold protein + 2 Hydrogen sulfide + 4 Fe2+ + 2 L-Methionine + 2 5'-Deoxyadenosine + 2 Oxidized [2Fe-2S] ferredoxin (R12423, EC 2.8.1.8). Catalysed by lipoyl synthase: B446_11495.
3. From the substrate of step 1: Octanoyl-[acp] => [Glycine cleavage system H]-N6-octanoyl-L-lysine. Octanoyl-[acp] + Glycine cleavage system H <=> [Glycine cleavage system H]-N6-octanoyl-L-lysine + Acyl-carrier protein (R12428, EC 2.3.1.181). Catalysed by lipoyl(octanoyl) transferase: B446_11490.
4. [Glycine cleavage system H]-N6-octanoyl-L-lysine => Dihydrolipoylprotein. [Glycine cleavage system H]-N6-octanoyl-L-lysine + [Fe-S] cluster scaffold protein carrying a [4Fe-4S]2+ cluster + 2 S-Adenosyl-L-methionine + 2 Reduced [2Fe-2S] ferredoxin + 8 H+ <=> Dihydrolipoylprotein + [Fe-S] cluster scaffold protein + 2 Hydrogen sulfide + 4 Fe2+ + 2 L-Methionine + 2 5'-Deoxyadenosine + 2 Oxidized [2Fe-2S] ferredoxin (R12424, EC 2.8.1.8). Catalysed by lipoyl synthase: B446_11495.

## Cobalamin biosynthesis, anaerobic, uroporphyrinogen III => sirohydrochlorin => cobyrinate a,c-diamide (module M00924, partly present)
1. Uroporphyrinogen III => Precorrin 2. Reaction R03194 (B446_07995, B446_21050), as in step 6 of module M00846.
2. Precorrin 2 => Sirohydrochlorin. Reaction R03947 (B446_07995), as in step 7 of module M00846.
3. Sirohydrochlorin => Cobalt-sirohydrochlorin. Sirohydrochlorin + Cobalt ion <=> Cobalt-sirohydrochlorin + 2 H+ (R05807, EC 4.99.1.3). Catalysed by sirohydrochlorin cobaltochelatase: B446_09660.
4. Cobalt-sirohydrochlorin => Cobalt-factor III. Cobalt-sirohydrochlorin + S-Adenosyl-L-methionine <=> Cobalt-factor III + S-Adenosyl-L-homocysteine (R05808, EC 2.1.1.151). Catalysed by precorrin-2/cobalt-factor-2 C20-methyltransferase: B446_09630.
5. Cobalt-factor III => Cobalt-precorrin 4. S-Adenosyl-L-methionine + Cobalt-factor III + Reduced acceptor <=> S-Adenosyl-L-homocysteine + Cobalt-precorrin 4 + Acceptor (R11580, EC 2.1.1.272). Catalysed by cobalt-precorrin 5A hydrolase / cobalt-factor III methyltransferase / precorrin-3B C17-methyltransferase: B446_09650.
6. Cobalt-precorrin 4 => Cobalt-precorrin 5A. Cobalt-precorrin 4 + S-Adenosyl-L-methionine <=> Cobalt-precorrin 5A + S-Adenosyl-L-homocysteine (R05810, EC 2.1.1.271). Catalysed by precorrin-4/cobalt-precorrin-4 C11-methyltransferase: B446_09640.
7. Cobalt-precorrin 5A => Cobalt-precorrin 5B. Cobalt-precorrin 5A + H2O <=> Cobalt-precorrin 5B + Acetaldehyde (R07772, EC 3.7.1.12). Catalysed by cobalt-precorrin 5A hydrolase / cobalt-factor III methyltransferase / precorrin-3B C17-methyltransferase: B446_09650.
8. Cobalt-precorrin 5B => Cobalt-precorrin 6. Reaction R07773.
9. Cobalt-precorrin 6 => Cobalt-dihydro-precorrin 6. Cobalt-precorrin 6 + NADH + H+ <=> Cobalt-dihydro-precorrin 6 + NAD+ (R05812, EC 1.3.1.106). Catalysed by precorrin-6A/cobalt-precorrin-6A reductase: B446_31060.
10. Cobalt-dihydro-precorrin 6 => Cobalt-precorrin 7. Cobalt-dihydro-precorrin 6 + S-Adenosyl-L-methionine <=> Cobalt-precorrin 7 + S-Adenosyl-L-homocysteine + CO2 (R07774, EC 2.1.1.196). Catalysed by precorrin-6B C5,15-methyltransferase / cobalt-precorrin-6B C5,C15-methyltransferase: B446_08005, B446_09645.
11. Cobalt-precorrin 7 => Cobalt-precorrin 8. Cobalt-precorrin 7 + S-Adenosyl-L-methionine <=> Cobalt-precorrin 8 + S-Adenosyl-L-homocysteine (R07775, EC 2.1.1.289). Catalysed by precorrin-6B C5,15-methyltransferase / cobalt-precorrin-6B C5,C15-methyltransferase: B446_08005, B446_09645.
12. Cobalt-precorrin 8 <=> Cobyrinate (R05814, EC 5.4.99.60). Catalysed by precorrin-8X/cobalt-precorrin-8 methylmutase: B446_09655.
13. Cobyrinate => Cob(II)yrinate a,c diamide. Cobyrinate + 2 L-Glutamine + 2 ATP + 2 H2O <=> Cob(II)yrinate a,c diamide + 2 L-Glutamate + 2 ADP + 2 Orthophosphate (R05815, EC 6.3.5.11). Catalysed by cobyrinic acid a,c-diamide synthase: B446_09625.

## Cobalamin biosynthesis, aerobic, uroporphyrinogen III => precorrin 2 => cobyrinate a,c-diamide (module M00925, partly present)
1. Uroporphyrinogen III => Precorrin 2. Reaction R03194 (B446_07995, B446_21050), as in step 6 of module M00846.
2. Precorrin 2 => Precorrin 3A. S-Adenosyl-L-methionine + Precorrin 2 <=> S-Adenosyl-L-homocysteine + Precorrin 3A + H+ (R03948, EC 2.1.1.130). Catalysed by precorrin-2/cobalt-factor-2 C20-methyltransferase: B446_09630.
3. Precorrin 3A => Precorrin 3B. Reaction R05217.
4. Precorrin 3B => Precorrin 4. S-Adenosyl-L-methionine + Precorrin 3B <=> S-Adenosyl-L-homocysteine + Precorrin 4 (R05180, EC 2.1.1.131). Catalysed by cobalt-precorrin 5A hydrolase / cobalt-factor III methyltransferase / precorrin-3B C17-methyltransferase: B446_09650.
5. Precorrin 4 => Precorrin 5. S-Adenosyl-L-methionine + Precorrin 4 <=> S-Adenosyl-L-homocysteine + Precorrin 5 (R05181, EC 2.1.1.133). Catalysed by precorrin-4/cobalt-precorrin-4 C11-methyltransferase: B446_09640.
6. Precorrin 5 => Precorrin 6X. Precorrin 6X + Acetate + S-Adenosyl-L-homocysteine <=> Precorrin 5 + S-Adenosyl-L-methionine + H2O (R05219, EC 2.1.1.152). Catalysed by precorrin-6A synthase: B446_31065.
7. Precorrin 6X => Precorrin 6Y. Precorrin 6Y + NADP+ <=> Precorrin 6X + NADPH + H+ (R05150, EC 1.3.1.54). Catalysed by precorrin-6A/cobalt-precorrin-6A reductase: B446_31060.
8. Precorrin 6Y => Precorrin 8X. 2 S-Adenosyl-L-methionine + Precorrin 6Y <=> 2 S-Adenosyl-L-homocysteine + Precorrin 8X + CO2 (R05149, EC 2.1.1.132). Catalysed by precorrin-6B C5,15-methyltransferase / cobalt-precorrin-6B C5,C15-methyltransferase: B446_08005, B446_09645.
9. Precorrin 8X <=> Hydrogenobyrinate (R05177, EC 5.4.99.61). Catalysed by precorrin-8X/cobalt-precorrin-8 methylmutase: B446_09655.
10. Hydrogenobyrinate => Hydrogenobyrinate a,c diamide. Hydrogenobyrinate + 2 L-Glutamine + 2 ATP + 2 H2O <=> Hydrogenobyrinate a,c diamide + 2 Orthophosphate + 2 L-Glutamate + 2 ADP (R05224, EC 6.3.5.9). Catalysed by cobyrinic acid a,c-diamide synthase: B446_09625.
11. Hydrogenobyrinate a,c diamide => Cob(II)yrinate a,c diamide. Hydrogenobyrinate a,c diamide + Cobalt ion + ATP + H2O <=> Cob(II)yrinate a,c diamide + Orthophosphate + ADP + H+ (R05227, EC 6.6.1.2). Catalysed by cobaltochelatase CobN: cobN (B446_09610).

## Heme biosynthesis, plants and bacteria, glutamate => heme (module M00121, partly present)
1. L-Glutamate => L-Glutamyl-tRNA(Glu). tRNA(Glu) + L-Glutamate + ATP <=> L-Glutamyl-tRNA(Glu) + Diphosphate + AMP (R05578, EC 6.1.1.17). Catalysed by glutamyl-tRNA synthetase: gltX (B446_26055).
2. L-Glutamyl-tRNA(Glu) => (S)-4-Amino-5-oxopentanoate. Reaction R04109 (hemA), as in step 1 of module M00926.
3. (S)-4-Amino-5-oxopentanoate => 5-Aminolevulinate. Reaction R02272 (B446_03930, B446_21275), as in step 2 of module M00926.
4. 5-Aminolevulinate => Porphobilinogen. Reaction R00036 (B446_21060), as in step 3 of module M00926.
5. Porphobilinogen => Hydroxymethylbilane. Reaction R00084 (B446_04085, hemC), as in step 4 of module M00926.
6. Hydroxymethylbilane => Uroporphyrinogen III. Reaction R03165 (B446_15420, B446_21050), as in step 5 of module M00926.
7. Uroporphyrinogen III => Coproporphyrinogen III. Reaction R03197 (hemE), as in step 6 of module M00926.
8. Coproporphyrinogen III => Protoporphyrinogen IX. Reaction R03220 or R06895.
9. Protoporphyrinogen IX => Protoporphyrin. Protoporphyrinogen IX + 3 Oxygen <=> Protoporphyrin + 3 Hydrogen peroxide (R03222, EC 1.3.3.4). Catalysed by protoporphyrinogen/coproporphyrinogen III oxidase: B446_28300.
